One subsystem of 823.3332 (emmamglass/ProbioticsAndWomensHealth), a genome-scale metabolic model of Parabacteroides distasonis: 6 reactions and 21 genes.
The model file names no subsystems; reactions are grouped by the subsystem or pathway that their identifiers have in BiGG, VMH, KEGG or MetaCyc, so a group may be only a fragment of its pathway.
Identifiers like mshg:MSG_02142 are KEGG genes, often of other species, which seem to stand in for this genome's matching genes.

- Selenite + 3 NADPH + 4 H+ ⇌ 3 H2O + 3 NADP + Selenide in the cytosol. Hydrogen selenide:NADP+ oxidoreductase (EC 1.8.1.-, 1.8.1.9), encoded by mshg:MSG_02142 or tfa:BW733_11380 or pdi:BDI_0401 or mste:MSTE_02679 or tnr:Thena_0898 or noe:CLI64_19155 or tsm:ASU32_13775.
- H2O + ATP + Selenide ⇌ Selenophosphate + Phosphate + AMP + H+ in the cytosol. Selenide,Water Dikinase (EC 2.7.9.3), encoded by halc:EY643_18935 or bmed:GYM46_14115.
- Methylselenic acid + 2 NADPH + 3 H+ ⇌ Methaneselenol + 2 H2O + 2 NADP in the cytosol. methaneselenol:NADP+ oxidoreductase (EC 1.8.1.9), encoded by mshg:MSG_02142 or tfa:BW733_11380 or pdi:BDI_0401 or mste:MSTE_02679 or tnr:Thena_0898 or noe:CLI64_19155 or tsm:ASU32_13775.
- Selenate + ATP ⇌ Adenylylselenate + PPi in the cytosol. ATP:selenate adenylyltransferase (EC 2.7.7.4), encoded by pdi:BDI_0795 or bra:BRADO1063 or gak:X907_0578 or aol:S58_11700 or bbt:BBta_6984 or sno:Snov_3279 or pmob:HG718_01310 or pdi:BDI_0796.
- Selenocystathionine + H2O ⇌ NH3 + Pyruvate + Selenohomocysteine in the cytosol. Selenocystathionine L-homocysteine-lyase (deaminating) (EC 4.4.1.8), encoded by parc:CI960_08625 or pdi:BDI_2080.
- 5-Methyltetrahydropteroyltri-L-glutamate + Selenohomocysteine ⇌ Tetrahydropteroyltri-L-glutamate + Selenomethionine in the cytosol. 5-methyltetrahydropteroyltri-L-glutamate:L-selenohomocysteine Se-methyltransferase (EC 2.1.1.13, 2.1.1.14), encoded by daa:AKL17_2636 or pdi:BDI_0415.

Genes: mshg:MSG_02142, tfa:BW733_11380, pdi:BDI_0401, mste:MSTE_02679, tnr:Thena_0898, noe:CLI64_19155, tsm:ASU32_13775, pdi:BDI_0795, bra:BRADO1063, gak:X907_0578, aol:S58_11700, bbt:BBta_6984, sno:Snov_3279, pmob:HG718_01310, pdi:BDI_0796, daa:AKL17_2636, pdi:BDI_0415, parc:CI960_08625, pdi:BDI_2080, halc:EY643_18935, bmed:GYM46_14115

Subsystem: Selenocompound metabolism